Ubiquinone and other terpenoid-quinone biosynthesis in Dyadobacter fermentans DSM 18053
Subsystem of AGORA 1.03 Dyadobacter fermentans DSM 18053, a genome-scale metabolic model of Dyadobacter fermentans DSM 18053. It holds 15 reactions and 10 genes.

1. S-adenosylmethione:2-demthylmenaquinole methyltransferase (menaquinone 8) (AMMQLT8), EC 2.1.1.163
   2-Demethylmenaquinol 8 + S-Adenosyl-L-methionine => S-Adenosyl-L-homocysteine + H+ + Menaquinol 8  (cytosol)
   Genes: 471854.4.peg.39

2. isochorismate synthase (ICHORS), EC 5.4.4.2
   chorismate <=> Isochorismate  (cytosol)
   Genes: 471854.4.peg.3172

3. 2-succinyl-5-enolpyruvyl-6-hydroxy-3-cyclohexene-1-carboxylic-acid synthase (SEPHCHS)
   2-Oxoglutarate + H+ + Isochorismate => 2-Succinyl-5-enolpyruvyl-6-hydroxy-3-cyclohexene-1-carboxylate + CO2  (cytosol)
   Genes: 471854.4.peg.1408

4. 2-succinyl-6-hydroxy-2,4-cyclohexadiene-1-carboxylate synthase (SHCHCS3), EC 4.2.99.20
   2-Succinyl-5-enolpyruvyl-6-hydroxy-3-cyclohexene-1-carboxylate => 2-Succinyl-6-hydroxy-2,4-cyclohexadiene-1-carboxylate + pyruvate  (cytosol)
   Genes: unknown gene

5. O-succinylbenzoate-CoA synthase (SUCBZS), EC 4.2.1.113
   2-Succinyl-6-hydroxy-2,4-cyclohexadiene-1-carboxylate => H2O + o-Succinylbenzoate  (cytosol)
   Genes: 471854.4.peg.5691

6. o-succinylbenzoate-CoA ligase (SUCBZL), EC 6.2.1.26
   ATP + CoA + o-Succinylbenzoate => AMP + Diphosphate + O-Succinylbenzoyl-CoA  (cytosol)
   Genes: 471854.4.peg.1246

7. 1,4-dihydroxy-2-naphthoyl-CoA synthase (DHNAS)
   H+ + O-Succinylbenzoyl-CoA => 1,4-Dihydroxy-2-naphthoyl-CoA + H2O  (cytosol)
   Genes: 471854.4.peg.1245

8. 1,4-dihydroxy-2-naphthoyl-CoA hydrolase (NCOAH)
   1,4-Dihydroxy-2-naphthoyl-CoA + H2O => CoA + 1,4-Dihydroxy-2-naphthoate + H+  (cytosol)
   Genes: 471854.4.peg.3171

9. 1,4-dihydroxy-2-naphthoate octaprenyltransferase (DHNAOT)
   1,4-Dihydroxy-2-naphthoate + all-trans-Octaprenyl diphosphate => 2-Demethylmenaquinone 8 + CO2 + H+ + Diphosphate  (cytosol)
   Genes: 471854.4.peg.5371

10. naphthoate synthase (NPHS), EC 4.1.3.36
   O-Succinylbenzoyl-CoA => CoA + 1,4-Dihydroxy-2-naphthoate  (cytosol)
   Genes: g.1690.peg.815 or g.1690.peg.3322

11. 2-octaprenyl-6-methoxyphenol hydroxylase (anaerobic) (OMPHHX3)
   2-Octaprenyl-6-methoxyphenol + 2 ATP + 3 H2O + NAD+ => 2-Octaprenyl-6-methoxy-1,4-benzoquinol + 2 ADP + 3 H+ + NADH + 2 phosphate  (cytosol)

12. 2-Octaprenyl-6-methoxy-benzoquinol methylase (OMBZLM), EC 2.1.1.201
   2-Octaprenyl-6-methoxy-1,4-benzoquinol + S-Adenosyl-L-methionine => 2-Octaprenyl-3-methyl-6-methoxy- 1,4-benzoquinol + S-Adenosyl-L-homocysteine + H+  (cytosol)
   Genes: 471854.4.peg.39

13. 2-Octaprenyl-3-methyl-6-methoxy-1,4-benzoquinol hydroxylase (anaerobic) (OMMBLHX3)
   2-Octaprenyl-3-methyl-6-methoxy- 1,4-benzoquinol + 2 ATP + 3 H2O + NAD+ => 2-Octaprenyl-3-methyl-5-hydroxy-6-methoxy-1,4-benzoquinol + 2 ADP + 3 H+ + NADH + 2 phosphate  (cytosol)

14. 3-Dimethylubiquinonol 3-methyltransferase (DMQMT), EC 2.1.1.64
   2-Octaprenyl-3-methyl-5-hydroxy-6-methoxy-1,4-benzoquinol + S-Adenosyl-L-methionine => S-Adenosyl-L-homocysteine + H+ + Ubiquinol-8  (cytosol)

15. 2-Octaprenylphenol hydroxylase (anaerobic) (OPHHX3)
   2-Octaprenylphenol + 2 ATP + 3 H2O + NAD+ => 2-Octaprenyl-6-hydroxyphenol + 2 ADP + 3 H+ + NADH + 2 phosphate  (cytosol)

Genes: 471854.4.peg.39, 471854.4.peg.5371, 471854.4.peg.1245, 471854.4.peg.3172, 471854.4.peg.3171, g.1690.peg.815, g.1690.peg.3322, 471854.4.peg.1408, 471854.4.peg.1246, 471854.4.peg.5691